Genome-scale model of Yarrowia lipolytica W29 (yhong075-sketch/iyali26_gem): Transport, extracellular
Organism: Yarrowia lipolytica
160 reactions and 157 genes.

1. (R)-mevalonate transport
   (R)-mevalonate [extracellular] ⇌ (R)-mevalonate [cytoplasm]
   MetaNetX MNXR105406

2. (R,R)-butanediol transport
   (R,R)-2,3-butanediol [cytoplasm] ⇌ (R,R)-2,3-butanediol [extracellular]
   MetaNetX MNXR96329

3. 5-formyltetrahydrofolic acid transport
   5-formyltetrahydrofolic acid [extracellular] ⇌ 5-formyltetrahydrofolic acid [cytoplasm]
   MetaNetX MNXR152707

4. acetate transport
   acetate [cytoplasm] ⇌ acetate [extracellular]
   Genes: YALI1_E05180g [YALI1E05180g] or YALI1_C32119g [YALI1C32119g] or COBRAProtein695 [YALI1E15804g] or YALI1_E32315g [YALI1E32315g] or YALI1_F17569g [YALI1F17569g] or YALI1_F21728g [YALI1F21728g]
   MetaNetX MNXR198283

5. allantoate uniport
   allantoate [extracellular] → allantoate [cytoplasm]
   Genes: YALI1_C18872g [YALI1C18872g] or YALI1_C24165g [YALI1C24165g] or YALI1_D07486g [YALI1D07486g] or YALI1_D17299g [YALI1D17299g] or YALI1_F21908g [YALI1F21908g]
   MetaNetX MNXR95773

6. allantoin uniport
   allantoin [extracellular] → allantoin [cytoplasm]
   Genes: COBRAProtein712 [YALI1D07232g]
   MetaNetX MNXR198871

7. ammonia transport
   ammonium [extracellular] ⇌ ammonium [cytoplasm]
   Genes: YALI1_E32180g [YALI1E32180g] or YALI1_F17337g [YALI1F17337g] or COBRAProtein716 [YALI1C32609g] or YALI1_A20201g [YALI1A20201g] or YALI1_F22568g [YALI1F22568g] or YALI1_A02653g [YALI1A02653g] or YALI1_B18292g [YALI1B18292g]

8. episterol transport
   episterol [extracellular] ⇌ episterol [cytoplasm]
   Genes: YALI1_E17699g [YALI1E17699g] or YALI1_F23922g [YALI1F23922g] or YALI1_D34149g [YALI1D34149g] or YALI1_B03910g [YALI1B03910g] or YALI1_C28310g [YALI1C28310g] or YALI1_B17155g [YALI1B17155g]
   MetaNetX MNXR97944

9. ergosterol transport
   ergosterol [extracellular] ⇌ ergosterol [cytoplasm]
   Genes: YALI1_E17699g [YALI1E17699g] or YALI1_F23922g [YALI1F23922g] or YALI1_D34149g [YALI1D34149g] or YALI1_B03910g [YALI1B03910g] or YALI1_C28310g [YALI1C28310g] or YALI1_B17155g [YALI1B17155g]
   MetaNetX MNXR97950

10. ethanolamine transport
   ethanolamine [extracellular] ⇌ ethanolamine [cytoplasm]
   Rhea 32747, 32748; MetaNetX MNXR97974

11. fecosterol transport
   fecosterol [extracellular] ⇌ fecosterol [cytoplasm]
   Genes: YALI1_B03910g [YALI1B03910g] or YALI1_F23922g [YALI1F23922g] or YALI1_B17155g [YALI1B17155g] or YALI1_C28310g [YALI1C28310g] or YALI1_E17699g [YALI1E17699g]
   MetaNetX MNXR99529

12. folic acid transport
   folate [extracellular] ⇌ folate [cytoplasm]
   MetaNetX MNXR146809

13. glutathione transport, EC 7.4.2.10
   glutathione [extracellular] → glutathione [cytoplasm]
   Genes: YALI1_C31122g [YALI1C31122g]
   MetaNetX MNXR100448

14. glycero-3-phospho-1-inositol transport
   1-(sn-glycero-3-phospho)-1D-myo-inositol [extracellular] ⇌ 1-(sn-glycero-3-phospho)-1D-myo-inositol [cytoplasm]
   Genes: YALI1_D10768g [YALI1D10768g]
   Rhea 32915, 32916; MetaNetX MNXR99888

15. glycero-3-phosphocholine transport
   sn-glycero-3-phosphocholine [extracellular] ⇌ sn-glycero-3-phosphocholine [cytoplasm]
   Genes: YALI1_D10768g [YALI1D10768g]
   Rhea 32911, 32912; MetaNetX MNXR99874

16. isoamyl acetate transport
   isoamyl acetate [cytoplasm] → isoamyl acetate [extracellular]
   MetaNetX MNXR100774

17. L-carnitine transport
   (R)-carnitine [extracellular] ⇌ (R)-carnitine [cytoplasm]
   Genes: YALI1_C10232g [YALI1C10232g]
   Rhea 34959, 34960; MetaNetX MNXR96906

18. lanosterol transport
   lanosterol [extracellular] ⇌ lanosterol [cytoplasm]
   Genes: YALI1_E17699g [YALI1E17699g] or YALI1_F23922g [YALI1F23922g] or YALI1_D34149g [YALI1D34149g] or YALI1_B03910g [YALI1B03910g] or YALI1_C28310g [YALI1C28310g] or YALI1_B17155g [YALI1B17155g]
   MetaNetX MNXR101014

19. nicotinate transport
   nicotinate [extracellular] ⇌ nicotinate [cytoplasm]
   Genes: YALI1_F27989g [YALI1F27989g] or YALI1_E32241g [YALI1E32241g] or YALI1_F25984g [YALI1F25984g] or YALI1_C11773g [YALI1C11773g] or YALI1_D12723g [YALI1D12723g] or YALI1_F35868g [YALI1F35868g] or YALI1_E24113g [YALI1E24113g] or YALI1_D15030g [YALI1D15030g] or YALI1_C03848g [YALI1C03848g] or YALI1_E24318g [YALI1E24318g] or YALI1_F08885g [YALI1F08885g] or YALI1_F36094g [YALI1F36094g]
   MetaNetX MNXR101808

20. spermidine transport
   spermidine [extracellular] ⇌ 2 H+_p+1 [cytoplasm] + H+_p+1 [extracellular] + spermidine [cytoplasm]
   Genes: YALI1_A07014g [YALI1A07014g] or YALI1_F05509g [YALI1F05509g] or YALI1_C22751g [YALI1C22751g] or YALI1_B05609g [YALI1B05609g] or COBRAProtein785 [YALI1E12893g] or YALI1_C00550g [YALI1C00550g] or YALI1_C10232g [YALI1C10232g] or YALI1_B12781g [YALI1B12781g] or YALI1_D11810g [YALI1D11810g] or YALI1_F02074g [YALI1F02074g] or YALI1_E24567g [YALI1E24567g] or YALI1_B25360g [YALI1B25360g] or YALI1_B26205g [YALI1B26205g] or YALI1_D18890g [YALI1D18890g] or YALI1_B21538g [YALI1B21538g] or YALI1_B25553g [YALI1B25553g] or YALI1_F26427g [YALI1F26427g] or YALI1_C13768g [YALI1C13768g] or YALI1_B25906g [YALI1B25906g] or YALI1_C24567g [YALI1C24567g] or YALI1_C05972g [YALI1C05972g] or YALI1_F10342g [YALI1F10342g] or COBRAProtein847 [YALI1E13329g] or YALI1_B23017g [YALI1B23017g] or YALI1_D26438g [YALI1D26438g] or YALI1_D22274g [YALI1D22274g] or YALI1_F18835g [YALI1F18835g] or YALI1_F37272g [YALI1F37272g] or YALI1_A11654g [YALI1A11654g] or COBRAProtein849 [YALI1E32118g] or YALI1_C10293g [YALI1C10293g] or YALI1_D32619g [YALI1D32619g] or COBRAProtein827 [YALI1A00661g] or YALI1_C15048g [YALI1C15048g] or YALI1_F05574g [YALI1F05574g] or YALI1_B11448g [YALI1B11448g] or YALI1_D27808g [YALI1D27808g] or YALI1_C01129g [YALI1C01129g] or YALI1_B27564g [YALI1B27564g] or COBRAProtein831 [YALI1A17640g] or YALI1_D25359g [YALI1D25359g] or YALI1_C24488g [YALI1C24488g] or YALI1_E25364g [YALI1E25364g] or YALI1_A19862g [YALI1A19862g] or YALI1_A15624g [YALI1A15624g] or YALI1_F18429g [YALI1F18429g] or YALI1_F32910g [YALI1F32910g] or YALI1_F11396g [YALI1F11396g] or YALI1_F04185g [YALI1F04185g] or YALI1_C06006g [YALI1C06006g]
   MetaNetX MNXR104496

21. 8-Amino-7-oxononanoate transport
   H+_p+1 [extracellular] + 8-amino-7-oxononanoate [extracellular] ⇌ H+_p+1 [cytoplasm] + 8-amino-7-oxononanoate [cytoplasm]
   Genes: YALI1_F01755g [YALI1F01755g] or COBRAProtein685 [YALI1A20528g] or COBRAProtein690 [YALI1E08575g] or YALI1_D21631g [YALI1D21631g] or COBRAProtein683 [YALI1A03512g] or YALI1_D00515g [YALI1D00515g] or YALI1_E21552g [YALI1E21552g] or COBRAProtein684 [YALI1A07103g]

22. D-lactate transport
   H+_p+1 [extracellular] + (R)-lactate [extracellular] ⇌ (R)-lactate [cytoplasm] + H+_p+1 [cytoplasm]
   Genes: YALI1_B25506g [YALI1B25506g] or COBRAProtein759 [YALI1E39128g] or YALI1_C21946g [YALI1C21946g] or YALI1_C29538g [YALI1C29538g] or YALI1_D25400g [YALI1D25400g] or YALI1_D32568g [YALI1D32568g]
   MetaNetX MNXR97840

23. glycine transport
   H+_p+1 [extracellular] + L-glycine [extracellular] ⇌ H+_p+1 [cytoplasm] + L-glycine [cytoplasm]
   Genes: YALI1_B21538g [YALI1B21538g] or YALI1_B25553g [YALI1B25553g] or YALI1_B25906g [YALI1B25906g] or YALI1_C13768g [YALI1C13768g] or YALI1_C24567g [YALI1C24567g] or COBRAProtein785 [YALI1E12893g] or YALI1_F26427g [YALI1F26427g] or YALI1_C00550g [YALI1C00550g] or YALI1_D18890g [YALI1D18890g] or YALI1_B12781g [YALI1B12781g]

24. guanine transport
   H+_p+1 [extracellular] + guanine [extracellular] ⇌ H+_p+1 [cytoplasm] + guanine [cytoplasm]
   Genes: YALI1_D09453g [YALI1D09453g] or YALI1_F38220g [YALI1F38220g]
   Rhea 71531, 71532; MetaNetX MNXR191959

25. L-alanine transport
   H+_p+1 [extracellular] + L-alanine [extracellular] ⇌ H+_p+1 [cytoplasm] + L-alanine [cytoplasm]
   Genes: YALI1_B21538g [YALI1B21538g] or YALI1_B25553g [YALI1B25553g] or YALI1_B25906g [YALI1B25906g] or YALI1_C13768g [YALI1C13768g] or YALI1_C24567g [YALI1C24567g] or COBRAProtein785 [YALI1E12893g] or YALI1_F26427g [YALI1F26427g] or YALI1_B12781g [YALI1B12781g] or YALI1_D18890g [YALI1D18890g] or YALI1_C00550g [YALI1C00550g]

26. L-arganine transport
   H+_p+1 [extracellular] + L-arginine [extracellular] ⇌ H+_p+1 [cytoplasm] + L-arginine [cytoplasm]
   Genes: YALI1_B21538g [YALI1B21538g] or YALI1_B25553g [YALI1B25553g] or YALI1_B25906g [YALI1B25906g] or YALI1_C13768g [YALI1C13768g] or YALI1_C24567g [YALI1C24567g] or COBRAProtein785 [YALI1E12893g] or YALI1_F26427g [YALI1F26427g] or YALI1_B25360g [YALI1B25360g] or YALI1_C00550g [YALI1C00550g]

27. L-asparagine transport
   H+_p+1 [extracellular] + L-asparagine [extracellular] ⇌ H+_p+1 [cytoplasm] + L-asparagine [cytoplasm]
   Genes: YALI1_B21538g [YALI1B21538g] or YALI1_B25553g [YALI1B25553g] or YALI1_B25906g [YALI1B25906g] or YALI1_C13768g [YALI1C13768g] or YALI1_C24567g [YALI1C24567g] or COBRAProtein785 [YALI1E12893g] or YALI1_F26427g [YALI1F26427g] or YALI1_C00550g [YALI1C00550g] or YALI1_D18890g [YALI1D18890g] or YALI1_E24567g [YALI1E24567g]

28. L-aspartate transport
   H+_p+1 [extracellular] + L-aspartate [extracellular] ⇌ H+_p+1 [cytoplasm] + L-aspartate [cytoplasm]
   Genes: YALI1_B21538g [YALI1B21538g] or YALI1_B25553g [YALI1B25553g] or YALI1_B25906g [YALI1B25906g] or YALI1_C13768g [YALI1C13768g] or YALI1_C24567g [YALI1C24567g] or COBRAProtein785 [YALI1E12893g] or YALI1_F26427g [YALI1F26427g]
   MetaNetX MNXR96106

29. L-cystine transport
   H+_p+1 [extracellular] + L-cysteine [extracellular] ⇌ H+_p+1 [cytoplasm] + L-cysteine [cytoplasm]
   Genes: YALI1_B21538g [YALI1B21538g] or YALI1_B25553g [YALI1B25553g] or YALI1_B25906g [YALI1B25906g] or YALI1_C13768g [YALI1C13768g] or YALI1_C24567g [YALI1C24567g] or COBRAProtein785 [YALI1E12893g] or YALI1_F26427g [YALI1F26427g] or YALI1_E24567g [YALI1E24567g] or YALI1_C00550g [YALI1C00550g] or YALI1_D18890g [YALI1D18890g]

30. L-glutamate transport
   H+_p+1 [extracellular] + L-glutamate [extracellular] ⇌ H+_p+1 [cytoplasm] + L-glutamate [cytoplasm]
   Genes: YALI1_C29920g [YALI1C29920g] or YALI1_B21538g [YALI1B21538g] or YALI1_B25553g [YALI1B25553g] or YALI1_B25906g [YALI1B25906g] or YALI1_C13768g [YALI1C13768g] or YALI1_C24567g [YALI1C24567g] or COBRAProtein785 [YALI1E12893g] or YALI1_F26427g [YALI1F26427g] or YALI1_C00550g [YALI1C00550g] or YALI1_D18890g [YALI1D18890g]
   Rhea 70955, 70956; MetaNetX MNXR100300

31. L-glutamine transport
   H+_p+1 [extracellular] + L-glutamine [extracellular] ⇌ H+_p+1 [cytoplasm] + L-glutamine [cytoplasm]
   Genes: YALI1_B21538g [YALI1B21538g] or YALI1_B25553g [YALI1B25553g] or YALI1_B25906g [YALI1B25906g] or YALI1_C13768g [YALI1C13768g] or YALI1_C24567g [YALI1C24567g] or COBRAProtein785 [YALI1E12893g] or YALI1_F26427g [YALI1F26427g]

32. L-histidine transport
   H+_p+1 [extracellular] + L-histidine [extracellular] ⇌ H+_p+1 [cytoplasm] + L-histidine [cytoplasm]
   Genes: YALI1_B21538g [YALI1B21538g] or YALI1_B25553g [YALI1B25553g] or YALI1_B25906g [YALI1B25906g] or YALI1_C13768g [YALI1C13768g] or YALI1_C24567g [YALI1C24567g] or COBRAProtein785 [YALI1E12893g] or YALI1_F26427g [YALI1F26427g]

33. L-isoleucine transport
   H+_p+1 [extracellular] + L-isoleucine [extracellular] ⇌ H+_p+1 [cytoplasm] + L-isoleucine [cytoplasm]
   Genes: YALI1_B21538g [YALI1B21538g] or YALI1_B25906g [YALI1B25906g] or YALI1_B25553g [YALI1B25553g] or YALI1_C13768g [YALI1C13768g] or YALI1_C24567g [YALI1C24567g] or COBRAProtein785 [YALI1E12893g] or YALI1_F26427g [YALI1F26427g]

34. L-leucine transport
   H+_p+1 [extracellular] + L-leucine [extracellular] ⇌ H+_p+1 [cytoplasm] + L-leucine [cytoplasm]
   Genes: YALI1_B21538g [YALI1B21538g] or YALI1_B25553g [YALI1B25553g] or YALI1_B25906g [YALI1B25906g] or YALI1_C13768g [YALI1C13768g] or YALI1_C24567g [YALI1C24567g] or COBRAProtein785 [YALI1E12893g] or YALI1_F26427g [YALI1F26427g]

35. L-lysine transport
   H+_p+1 [extracellular] + L-lysine [extracellular] ⇌ H+_p+1 [cytoplasm] + L-lysine [cytoplasm]
   Genes: YALI1_B12781g [YALI1B12781g] or YALI1_B25360g [YALI1B25360g] or YALI1_B21538g [YALI1B21538g] or YALI1_B25553g [YALI1B25553g] or YALI1_B25906g [YALI1B25906g] or YALI1_C13768g [YALI1C13768g] or YALI1_C24567g [YALI1C24567g] or COBRAProtein785 [YALI1E12893g] or YALI1_F26427g [YALI1F26427g]

36. L-methionine transport
   H+_p+1 [extracellular] + L-methionine [extracellular] ⇌ H+_p+1 [cytoplasm] + L-methionine [cytoplasm]
   Genes: YALI1_F33189g [YALI1F33189g] or YALI1_C00550g [YALI1C00550g] or COBRAProtein785 [YALI1E12893g] or YALI1_D19951g [YALI1D19951g] or YALI1_F10253g [YALI1F10253g] or YALI1_B21538g [YALI1B21538g] or YALI1_C10232g [YALI1C10232g] or YALI1_B12781g [YALI1B12781g] or YALI1_D11810g [YALI1D11810g] or YALI1_F02074g [YALI1F02074g] or YALI1_C24567g [YALI1C24567g] or YALI1_F26427g [YALI1F26427g] or YALI1_E24567g [YALI1E24567g] or YALI1_C13768g [YALI1C13768g] or YALI1_B25360g [YALI1B25360g] or YALI1_B26205g [YALI1B26205g] or YALI1_B25553g [YALI1B25553g] or YALI1_B25906g [YALI1B25906g] or YALI1_D18890g [YALI1D18890g]

37. L-phenylalanine transport
   H+_p+1 [extracellular] + L-phenylalanine [extracellular] ⇌ H+_p+1 [cytoplasm] + L-phenylalanine [cytoplasm]
   Genes: YALI1_B21538g [YALI1B21538g] or YALI1_B25906g [YALI1B25906g] or YALI1_B25553g [YALI1B25553g] or YALI1_C13768g [YALI1C13768g] or YALI1_C24567g [YALI1C24567g] or COBRAProtein785 [YALI1E12893g] or YALI1_F26427g [YALI1F26427g]

38. L-proline transport
   H+_p+1 [extracellular] + L-proline [extracellular] ⇌ H+_p+1 [cytoplasm] + L-proline [cytoplasm]
   Genes: YALI1_B21538g [YALI1B21538g] or YALI1_B25553g [YALI1B25553g] or YALI1_B25906g [YALI1B25906g] or YALI1_C13768g [YALI1C13768g] or YALI1_C24567g [YALI1C24567g] or COBRAProtein785 [YALI1E12893g] or YALI1_F26427g [YALI1F26427g] or YALI1_B12781g [YALI1B12781g] or YALI1_D18890g [YALI1D18890g]
   Rhea 28963, 28964; MetaNetX MNXR146138

39. L-serine transport
   H+_p+1 [extracellular] + L-serine [extracellular] ⇌ H+_p+1 [cytoplasm] + L-serine [cytoplasm]
   Genes: YALI1_B21538g [YALI1B21538g] or YALI1_B25553g [YALI1B25553g] or YALI1_B25906g [YALI1B25906g] or YALI1_C13768g [YALI1C13768g] or YALI1_C24567g [YALI1C24567g] or COBRAProtein785 [YALI1E12893g] or YALI1_F26427g [YALI1F26427g] or YALI1_E24567g [YALI1E24567g] or YALI1_C00550g [YALI1C00550g] or YALI1_D18890g [YALI1D18890g]

40. L-threonine transport
   H+_p+1 [extracellular] + L-threonine [extracellular] ⇌ H+_p+1 [cytoplasm] + L-threonine [cytoplasm]
   Genes: YALI1_B21538g [YALI1B21538g] or YALI1_B25906g [YALI1B25906g] or YALI1_B25553g [YALI1B25553g] or YALI1_C13768g [YALI1C13768g] or YALI1_C24567g [YALI1C24567g] or COBRAProtein785 [YALI1E12893g] or YALI1_F26427g [YALI1F26427g]

41. L-tryptophan transport
   H+_p+1 [extracellular] + L-tryptophan [extracellular] ⇌ H+_p+1 [cytoplasm] + L-tryptophan [cytoplasm]
   Genes: YALI1_B21538g [YALI1B21538g] or YALI1_B25553g [YALI1B25553g] or YALI1_B25906g [YALI1B25906g] or YALI1_C13768g [YALI1C13768g] or YALI1_C24567g [YALI1C24567g] or COBRAProtein785 [YALI1E12893g] or YALI1_F26427g [YALI1F26427g]
   Rhea 70947, 70948; MetaNetX MNXR146605

42. L-tyrosine transport
   H+_p+1 [extracellular] + L-tyrosine [extracellular] ⇌ H+_p+1 [cytoplasm] + L-tyrosine [cytoplasm]
   Genes: YALI1_B21538g [YALI1B21538g] or YALI1_B25553g [YALI1B25553g] or YALI1_B25906g [YALI1B25906g] or YALI1_C13768g [YALI1C13768g] or YALI1_C24567g [YALI1C24567g] or COBRAProtein785 [YALI1E12893g] or YALI1_F26427g [YALI1F26427g]
   Rhea 68572, 68573; MetaNetX MNXR105002

43. L-valine transport
   H+_p+1 [extracellular] + L-valine [extracellular] ⇌ H+_p+1 [cytoplasm] + L-valine [cytoplasm]
   Genes: YALI1_B21538g [YALI1B21538g] or YALI1_B25906g [YALI1B25906g] or YALI1_B25553g [YALI1B25553g] or YALI1_C13768g [YALI1C13768g] or YALI1_C24567g [YALI1C24567g] or COBRAProtein785 [YALI1E12893g] or YALI1_F26427g [YALI1F26427g]

44. orntithine transport
   H+_p+1 [extracellular] + ornithine [extracellular] ⇌ H+_p+1 [cytoplasm] + ornithine [cytoplasm]
   Genes: YALI1_B21538g [YALI1B21538g] or YALI1_B25553g [YALI1B25553g] or YALI1_B25906g [YALI1B25906g] or YALI1_C13768g [YALI1C13768g] or YALI1_C24567g [YALI1C24567g] or COBRAProtein785 [YALI1E12893g] or YALI1_F26427g [YALI1F26427g] or YALI1_B25360g [YALI1B25360g] or YALI1_C00550g [YALI1C00550g]
   MetaNetX MNXR102224

45. pantothenate transport
   H+_p+1 [extracellular] + (R)-pantothenate [extracellular] ⇌ H+_p+1 [cytoplasm] + (R)-pantothenate [cytoplasm]
   Genes: YALI1_F10122g [YALI1F10122g]
   MetaNetX MNXR103053

46. phosphate transport
   phosphate [extracellular] + H+_p+1 [extracellular] ⇌ H+_p+1 [cytoplasm] + phosphate [cytoplasm]
   Genes: COBRAProtein822 [YALI1E28300g] or YALI1_E36540g [YALI1E36540g] or YALI1_D10768g [YALI1D10768g] or COBRAProtein820 [YALI1A15132g] or COBRAProtein821 [YALI1A22275g]

47. potassium transport
   H+_p+1 [extracellular] + potassium_K.H [extracellular] ⇌ H+_p+1 [cytoplasm] + potassium_K.H [cytoplasm]
   Genes: YALI1_B23153g [YALI1B23153g]
   MetaNetX MNXR02

48. putrescine transport
   H+_p+1 [cytoplasm] + putrescine [extracellular] ⇌ H+_p+1 [extracellular] + putrescine [cytoplasm]
   Genes: YALI1_A07014g [YALI1A07014g] or YALI1_F05509g [YALI1F05509g] or YALI1_C05972g [YALI1C05972g] or YALI1_F10342g [YALI1F10342g] or COBRAProtein847 [YALI1E13329g] or YALI1_B23017g [YALI1B23017g] or YALI1_D26438g [YALI1D26438g] or YALI1_D22274g [YALI1D22274g] or YALI1_F18835g [YALI1F18835g] or YALI1_F37272g [YALI1F37272g] or YALI1_A11654g [YALI1A11654g] or COBRAProtein849 [YALI1E32118g] or YALI1_C10293g [YALI1C10293g] or YALI1_D32619g [YALI1D32619g] or COBRAProtein827 [YALI1A00661g] or YALI1_C15048g [YALI1C15048g] or YALI1_F05574g [YALI1F05574g] or YALI1_B11448g [YALI1B11448g] or YALI1_D27808g [YALI1D27808g] or YALI1_C01129g [YALI1C01129g] or YALI1_B27564g [YALI1B27564g] or COBRAProtein831 [YALI1A17640g] or YALI1_D25359g [YALI1D25359g] or YALI1_C24488g [YALI1C24488g] or YALI1_E25364g [YALI1E25364g] or YALI1_A19862g [YALI1A19862g] or YALI1_A15624g [YALI1A15624g] or YALI1_F18429g [YALI1F18429g] or YALI1_F32910g [YALI1F32910g] or YALI1_F11396g [YALI1F11396g] or YALI1_F04185g [YALI1F04185g] or YALI1_C06006g [YALI1C06006g]

49. 4-aminobutyrate transport
   H+_p+1 [extracellular] + gamma-aminobutyrate [extracellular] → H+_p+1 [cytoplasm] + gamma-aminobutyrate [cytoplasm]
   Genes: YALI1_B12781g [YALI1B12781g] or YALI1_D18890g [YALI1D18890g] or COBRAProtein683 [YALI1A03512g] or COBRAProtein684 [YALI1A07103g] or COBRAProtein685 [YALI1A20528g] or YALI1_D00515g [YALI1D00515g] or YALI1_D21631g [YALI1D21631g] or COBRAProtein690 [YALI1E08575g] or YALI1_F01755g [YALI1F01755g]

50. pyruvate transport
   H+_p+1 [extracellular] + pyruvate [extracellular] ⇌ pyruvate [cytoplasm] + H+_p+1 [cytoplasm]
   Genes: YALI1_C21946g [YALI1C21946g] or YALI1_C29538g [YALI1C29538g] or YALI1_D25400g [YALI1D25400g] or YALI1_D32568g [YALI1D32568g] or YALI1_B25506g [YALI1B25506g] or COBRAProtein759 [YALI1E39128g]

51. sodium proton antiporter
   H+_p+1 [extracellular] + sodium_Na.H [cytoplasm] ⇌ H+_p+1 [cytoplasm] + sodium_Na.H [extracellular]
   Genes: YALI1_C00999g [YALI1C00999g] or YALI1_E02678g [YALI1E02678g]
   MetaNetX MNXR02

52. spermine transport
   H+_p+1 [cytoplasm] + spermine [extracellular] ⇌ H+_p+1 [extracellular] + spermine [cytoplasm]
   Genes: YALI1_A07014g [YALI1A07014g] or YALI1_F05509g [YALI1F05509g] or YALI1_C05972g [YALI1C05972g] or YALI1_F10342g [YALI1F10342g] or COBRAProtein847 [YALI1E13329g] or YALI1_B23017g [YALI1B23017g] or YALI1_D26438g [YALI1D26438g] or YALI1_D22274g [YALI1D22274g] or YALI1_F18835g [YALI1F18835g] or YALI1_F37272g [YALI1F37272g] or YALI1_A11654g [YALI1A11654g] or COBRAProtein849 [YALI1E32118g] or YALI1_C10293g [YALI1C10293g] or YALI1_D32619g [YALI1D32619g] or COBRAProtein827 [YALI1A00661g] or YALI1_C15048g [YALI1C15048g] or YALI1_F05574g [YALI1F05574g] or YALI1_B11448g [YALI1B11448g] or YALI1_D27808g [YALI1D27808g] or YALI1_C01129g [YALI1C01129g] or YALI1_B27564g [YALI1B27564g] or COBRAProtein831 [YALI1A17640g] or YALI1_D25359g [YALI1D25359g] or YALI1_C24488g [YALI1C24488g] or YALI1_E25364g [YALI1E25364g] or YALI1_A19862g [YALI1A19862g] or YALI1_A15624g [YALI1A15624g] or YALI1_F18429g [YALI1F18429g] or YALI1_F32910g [YALI1F32910g] or YALI1_F11396g [YALI1F11396g] or YALI1_F04185g [YALI1F04185g] or YALI1_C06006g [YALI1C06006g]
   MetaNetX MNXR104501

53. 5-aminolevulinate transport
   H+_p+1 [extracellular] + 5-aminolevulinate [extracellular] → H+_p+1 [cytoplasm] + 5-aminolevulinate [cytoplasm]
   Genes: COBRAProtein683 [YALI1A03512g] or COBRAProtein684 [YALI1A07103g] or COBRAProtein685 [YALI1A20528g] or YALI1_D00515g [YALI1D00515g] or YALI1_D21631g [YALI1D21631g] or COBRAProtein690 [YALI1E08575g] or YALI1_F01755g [YALI1F01755g]
   Rhea 64816, 64817; MetaNetX MNXR95062

54. urea transport, EC 3.5.1.5
   2 H+_p+1 [extracellular] + urea [extracellular] ⇌ 2 H+_p+1 [cytoplasm] + urea [cytoplasm]
   Genes: YALI1_B05609g [YALI1B05609g] or YALI1_C22751g [YALI1C22751g]
   KEGG R00131; MetaNetX MNXR195605

55. H+ diffusion
   H+_p+1 [extracellular] ⇌ H+_p+1 [cytoplasm]
   MetaNetX MNXR02

56. 2-oxobutanoate transport via proton symport
   2-oxobutanoate [extracellular] + H+_p+1 [cytoplasm] ⇌ 2-oxobutanoate [cytoplasm]
   MetaNetX MNXR94813

57. Gly-Asp transport via proton antiport
   H+_p+1 [extracellular] + Gly-Asp [extracellular] ⇌ H+_p+1 [cytoplasm] + Gly-Asp [cytoplasm]
   MetaNetX MNXR02

58. Gly-glu transport via proton antiport
   H+_p+1 [extracellular] + Gly_Glu [extracellular] ⇌ H+_p+1 [cytoplasm] + Gly_Glu [cytoplasm]
   MetaNetX MNXR02

59. Gly-Pro transport via proton antiport
   H+_p+1 [extracellular] + Gly-Pro [extracellular] ⇌ H+_p+1 [cytoplasm] + Gly-Pro [cytoplasm]
   MetaNetX MNXR02

60. adenine transport
   H+_p+1 [extracellular] + adenine [extracellular] → H+_p+1 [cytoplasm] + adenine [cytoplasm]
   Genes: YALI1_D09453g [YALI1D09453g] or YALI1_F38220g [YALI1F38220g]
   Rhea 28719, 28720; MetaNetX MNXR95446

61. biotin uptake
   H+_p+1 [extracellular] + biotin [extracellular] → H+_p+1 [cytoplasm] + biotin [cytoplasm]
   Genes: YALI1_F18152g [YALI1F18152g] or COBRAProtein721 [YALI1A18514g] or COBRAProtein725 [YALI1E41850g] or YALI1_C00826g [YALI1C00826g] or YALI1_C24611g [YALI1C24611g] or YALI1_C24647g [YALI1C24647g]
   MetaNetX MNXR96334

62. choline transport
   H+_p+1 [extracellular] + choline [extracellular] → H+_p+1 [cytoplasm] + choline [cytoplasm]
   Genes: COBRAProtein721 [YALI1A18514g]

63. cytidine transport
   H+_p+1 [extracellular] + cytidine [extracellular] → H+_p+1 [cytoplasm] + cytidine [cytoplasm]
   Genes: YALI1_C32156g [YALI1C32156g]

64. cytosine transport
   H+_p+1 [extracellular] + cytosine [extracellular] → H+_p+1 [cytoplasm] + cytosine [cytoplasm]
   Genes: YALI1_D09453g [YALI1D09453g] or YALI1_F38220g [YALI1F38220g]
   Rhea 29935, 29936; MetaNetX MNXR96929

65. D-fructose transport
   H+_p+1 [extracellular] + D-fructose [extracellular] → H+_p+1 [cytoplasm] + D-fructose [cytoplasm]
   Genes: YALI1_F25587g [YALI1F25587g]
   MetaNetX MNXR153616

66. D-mannose transport
   H+_p+1 [extracellular] + D-mannose [extracellular] → H+_p+1 [cytoplasm] + D-mannose [cytoplasm]
   Genes: YALI1_F25587g [YALI1F25587g]

67. glycerol transport
   H+_p+1 [extracellular] + glycerol [extracellular] → H+_p+1 [cytoplasm] + glycerol [cytoplasm]
   Genes: YALI1_E35652g [YALI1E35652g] or YALI1_A08672g [YALI1A08672g] or YALI1_D01234g [YALI1D01234g] or YALI1_C06222g [YALI1C06222g] or YALI1_F32841g [YALI1F32841g] or YALI1_B22321g [YALI1B22321g] or YALI1_C23601g [YALI1C23601g]
   Rhea 29675, 29676; MetaNetX MNXR100343

68. glycerol transport via channel
   glycerol [cytoplasm] → glycerol [extracellular]
   Genes: YALI1_F00616g [YALI1F00616g]
   Rhea 29675, 29676; MetaNetX MNXR100343

69. inositol transport
   H+_p+1 [extracellular] + myo-inositol [extracellular] → H+_p+1 [cytoplasm] + myo-inositol [cytoplasm]
   Genes: YALI1_F31381g [YALI1F31381g]

70. L-lactate transport
   H+_p+1 [extracellular] + (S)-lactate [extracellular] → (S)-lactate [cytoplasm] + H+_p+1 [cytoplasm]
   Genes: YALI1_C21946g [YALI1C21946g] or YALI1_C29538g [YALI1C29538g] or YALI1_D25400g [YALI1D25400g] or YALI1_D32568g [YALI1D32568g] or YALI1_B25506g [YALI1B25506g] or COBRAProtein759 [YALI1E39128g]

71. S-adenosyl-L-methionine transport
   H+_p+1 [extracellular] + S-adenosyl-L-methionine [extracellular] → H+_p+1 [cytoplasm] + S-adenosyl-L-methionine [cytoplasm]
   Genes: YALI1_B21538g [YALI1B21538g] or YALI1_B25553g [YALI1B25553g] or YALI1_B25906g [YALI1B25906g] or YALI1_C13768g [YALI1C13768g] or YALI1_C24567g [YALI1C24567g] or COBRAProtein785 [YALI1E12893g] or YALI1_F26427g [YALI1F26427g]
   MetaNetX MNXR198603

72. S-methylmethionine permease
   H+_p+1 [extracellular] + S-methyl-L-methionine [extracellular] → H+_p+1 [cytoplasm] + S-methyl-L-methionine [cytoplasm]
   Genes: YALI1_B21538g [YALI1B21538g] or YALI1_B25906g [YALI1B25906g] or YALI1_C13768g [YALI1C13768g]
   MetaNetX MNXR145646

73. thiamine transport
   H+_p+1 [extracellular] + thiamine [extracellular] → H+_p+1 [cytoplasm] + thiamine [cytoplasm]
   Genes: YALI1_D25037g [YALI1D25037g]

74. uracil transport
   H+_p+1 [extracellular] + uracil [extracellular] → H+_p+1 [cytoplasm] + uracil [cytoplasm]
   Genes: COBRAProtein712 [YALI1D07232g]
   Rhea 29239, 29240; MetaNetX MNXR195603

75. uridine transport
   H+_p+1 [extracellular] + uridine [extracellular] → H+_p+1 [cytoplasm] + uridine [cytoplasm]
   Genes: COBRAProtein712 [YALI1D07232g]

76. 5-aminopentanoate transport via  proton symport
   H+_p+1 [extracellular] + 5-aminopentanoate [extracellular] → H+_p+1 [cytoplasm] + 5-aminopentanoate [cytoplasm]
   Genes: YALI1_F02074g [YALI1F02074g]
   MetaNetX MNXR137085

77. (R)-3-Hydroxybutanoate transport via H+ symport
   H+_p+1 [extracellular] + (R)-3-Hydroxybutanoate [extracellular] → H+_p+1 [cytoplasm] + (R)-3-Hydroxybutanoate [cytoplasm]
   Genes: YALI1_A00538g [YALI1A00538g]
   Rhea 81351, 81352; MetaNetX MNXR131363

78. 5-Dehydro-D-gluconate transport via proton symport
   H+_p+1 [extracellular] + 5-Keto-D-Gluconic Acid [extracellular] → H+_p+1 [cytoplasm] + 5-Keto-D-Gluconic Acid [cytoplasm]
   MetaNetX MNXR02

79. 3-Oxalomalate transport via proton symport
   H+_p+1 [extracellular] + 3-oxalomalate [extracellular] → H+_p+1 [cytoplasm] + 3-oxalomalate [cytoplasm]
   MetaNetX MNXR137067

80. sulfate uniport
   sulphate [extracellular] → sulphate [cytoplasm]
   Genes: YALI1_F30179g [YALI1F30179g] or YALI1_B23237g [YALI1B23237g]

81. sulfite transport
   sulphite [cytoplasm] → sulphite [extracellular]
   Genes: COBRAProtein867 [YALI1E28779g]

82. taurine transport
   taurine [cytoplasm] ⇌ taurine [extracellular]
   Rhea 66328, 66329; MetaNetX MNXR104733

83. water diffusion
   H2O [extracellular] ⇌ H2O [cytoplasm]
   Genes: YALI1_F01981g [YALI1F01981g]

84. 2-isopropylmalate transport
   2-isopropylmalate [cytoplasm] ⇌ 2-isopropylmalate [extracellular]
   MetaNetX MNXR94858

85. 4-aminobenzoate transport
   4-aminobenzoate [cytoplasm] ⇌ 4-aminobenzoate [extracellular]
   MetaNetX MNXR94995

86. 7,8-diaminononanoate transport
   7,8-diaminononanoate [extracellular] ⇌ 7,8-diaminononanoate [cytoplasm]

87. acetaldehyde transport
   acetaldehyde [extracellular] ⇌ acetaldehyde [cytoplasm]
   MetaNetX MNXR95212

88. citrate transport
   citrate [extracellular] ⇌ citrate [cytoplasm]
   Rhea 33183, 33184; MetaNetX MNXR96756

89. CO2 transport
   CO2 [cytoplasm] ⇌ CO2 [extracellular]
   Rhea 74891, 74892; MetaNetX MNXR96810

90. D-arabinose transport
   D-arabinose [extracellular] ⇌ D-arabinose [cytoplasm]

91. D-glucosamine 6-phosphate uniport
   alpha-D-glucosamine 6-phosphate [extracellular] ⇌ alpha-D-glucosamine 6-phosphate [cytoplasm]
   MetaNetX MNXR188089

92. D-sorbitol transport
   D-glucitol [extracellular] ⇌ D-glucitol [cytoplasm]

93. D-xylose transport
   D-xylose [extracellular] ⇌ D-xylose [cytoplasm]
   Rhea 78427, 78428; MetaNetX MNXR105270

94. deoxyadenosine transport
   2'-deoxyadenosine [extracellular] → 2'-deoxyadenosine [cytoplasm]
   MetaNetX MNXR189527

95. deoxycytidine transport
   deoxycytidine [extracellular] → deoxycytidine [cytoplasm]

96. deoxyguanosine transport
   2'-deoxyguanosine [extracellular] → 2'-deoxyguanosine [cytoplasm]
   Rhea 76215, 76216; MetaNetX MNXR97324

97. deoxyinosine transport
   2'-deoxyinosine [extracellular] → 2'-deoxyinosine [cytoplasm]
   MetaNetX MNXR97466

98. deoxyuridine transport
   2'-deoxyuridine [extracellular] → 2'-deoxyuridine [cytoplasm]
   MetaNetX MNXR97819

99. dTTP uniport
   dTTP [extracellular] ⇌ dTTP [cytoplasm]
   MetaNetX MNXR97810

100. ethanol transport
   ethanol [cytoplasm] ⇌ ethanol [extracellular]
   Rhea 35267, 35268; MetaNetX MNXR97980

101. myristate (n-C14:0) transport
   myristate [extracellular] ⇌ myristate [cytoplasm]

102. formate transport
   formate [extracellular] ⇌ formate [cytoplasm]
   Rhea 29679, 29680; MetaNetX MNXR99620

103. formate transport
   fumarate [extracellular] ⇌ fumarate [cytoplasm]
   Rhea 29679, 29680; MetaNetX MNXR99620

104. glycoaldehyde transport
   glycolaldehyde [extracellular] ⇌ glycolaldehyde [cytoplasm]
   MetaNetX MNXR100061

105. glyoxylate transport
   glyoxylate [cytoplasm] ⇌ glyoxylate [extracellular]
   Rhea 29723, 29724; MetaNetX MNXR100306

106. guanosine transport
   guanosine [extracellular] → guanosine [cytoplasm]
   Rhea 75371, 75372; MetaNetX MNXR188161

107. hexadecanoate (n-C16:0) transport
   palmitate [extracellular] ⇌ palmitate [cytoplasm]

108. hexadecenoate (n-C16:1) transport
   palmitoleate [extracellular] ⇌ palmitoleate [cytoplasm]

109. hypoxanthine transport
   hypoxanthine [extracellular] ⇌ hypoxanthine [cytoplasm]
   Rhea 71515, 71516; MetaNetX MNXR191963

110. isoamyl alcohol transport
   isoamylol [cytoplasm] ⇌ isoamylol [extracellular]
   MetaNetX MNXR100775

111. L-arabinitol transport
   L-arabinitol [extracellular] ⇌ L-arabinitol [cytoplasm]
   MetaNetX MNXR152735

112. L-arabinoase transport
   L-arabinose [extracellular] ⇌ L-arabinose [cytoplasm]
   MetaNetX MNXR135734

113. L-malate transport
   (S)-malate [extracellular] ⇌ (S)-malate [cytoplasm]
   Rhea 74555, 74556; MetaNetX MNXR101367

114. alpha-ketoglutarate/malate transporter
   2-oxoglutarate [cytoplasm] + (S)-malate [extracellular] ⇌ (S)-malate [cytoplasm] + 2-oxoglutarate [extracellular]
   Rhea 71587, 71588; MetaNetX MNXR95659

115. 2-oxoglutarate transport
   2-oxoglutarate [extracellular] ⇌ 2-oxoglutarate [cytoplasm]
   Rhea 76231, 76232; MetaNetX MNXR95663

116. L-sorbitol transport
   L-glucitol [extracellular] ⇌ L-glucitol [cytoplasm]
   MetaNetX MNXR104289

117. L-sorbose transport
   L-sorbose [extracellular] ⇌ L-sorbose [cytoplasm]

118. NMN transport
   NMN [extracellular] → NMN [cytoplasm]

119. O2 transport
   oxygen [extracellular] ⇌ oxygen [cytoplasm]
   MetaNetX MNXR102090

120. octadecanoate (n-C18:0) transport
   stearate [extracellular] ⇌ stearate [cytoplasm]

121. oxaloacetate transport, EC 5.3.2.2
   oxaloacetate [cytoplasm] ⇌ oxaloacetate [extracellular]
   MetaNetX MNXR102100

122. oxidized glutathione uniport
   glutathione disulfide [extracellular] → glutathione disulfide [cytoplasm]
   MetaNetX MNXR100443

123. PAP uniport
   adenosine 3',5'-bismonophosphate [extracellular] ⇌ adenosine 3',5'-bismonophosphate [cytoplasm]
   MetaNetX MNXR188619

124. riboflavin transport
   riboflavin [extracellular] → riboflavin [cytoplasm]
   Rhea 35015, 35016; MetaNetX MNXR104033

125. ribose transporter
   D-ribose [extracellular] → D-ribose [cytoplasm]
   MetaNetX MNXR104036

126. succinate transport
   succinate [extracellular] ⇌ succinate [cytoplasm]
   MetaNetX MNXR104619

127. thymidine transport
   thymidine [extracellular] → thymidine [cytoplasm]
   Rhea 75363, 75364; MetaNetX MNXR104821

128. xanthine transport
   9H-xanthine [extracellular] ⇌ 9H-xanthine [cytoplasm]
   MetaNetX MNXR156956

129. xanthosine transport
   xanthosine [extracellular] → xanthosine [cytoplasm]
   MetaNetX MNXR189028

130. 14-demethyllanosterol transport
   14-demethyllanosterol [extracellular] ⇌ 14-demethyllanosterol [cytoplasm]

131. ergosta-5,7,22,24(28)-tetraen-3beta-ol transport
   ergosta-5,7,22,24(28)-tetraen-3beta-ol [extracellular] ⇌ ergosta-5,7,22,24(28)-tetraen-3beta-ol [cytoplasm]
   MetaNetX MNXR97951

132. octanoate (n-C8:0) transport
   octanoate [extracellular] ⇌ octanoate [cytoplasm]
   Rhea 29759, 29760; MetaNetX MNXR99126

133. laurate (n-C12:0) transport
   laurate [extracellular] ⇌ laurate [cytoplasm]

134. butyrate (n-C4:0) transport
   butyrate [extracellular] ⇌ butyrate [cytoplasm]
   Genes: YALI1_E20016g [YALI1E20016g]
   Rhea 45248, 45249; MetaNetX MNXR96352

135. hexanoate (n-C6:0) transport
   hexanoate [extracellular] ⇌ hexanoate [cytoplasm]
   MetaNetX MNXR100750

136. octadecenoate (n-C18:1) transport
   oleate [extracellular] ⇌ oleate [cytoplasm]

137. decane transport e--c
   decane [extracellular] ⇌ decane [cytoplasm]
   Genes: YALI1_B03910g [YALI1B03910g] or YALI1_C28310g [YALI1C28310g]

138. hexadecane transport e--c
   hexadecane [extracellular] ⇌ hexadecane [cytoplasm]
   Genes: YALI1_B03910g [YALI1B03910g] or YALI1_C28310g [YALI1C28310g]

139. isocitrate transport
   isocitrate [extracellular] ⇌ isocitrate [cytoplasm]
   MetaNetX MNXR100788

140. octadecenoate (n-C18:1) transport
   linoleate [extracellular] ⇌ linoleate [cytoplasm]

141. dodecane transport e--c
   dodecane [extracellular] ⇌ dodecane [cytoplasm]
   Genes: YALI1_B03910g [YALI1B03910g] or YALI1_C28310g [YALI1C28310g]

142. erythritol transport extracellular
   erythritol [cytoplasm] ⇌ erythritol [extracellular]
   MetaNetX MNXR178796

143. mannitol transport extracellular
   D-mannitol [cytoplasm] ⇌ D-mannitol [extracellular]
   Rhea 81355, 81356; MetaNetX MNXR145661

144. D-Arabitol transport
   D-arabinitol [cytoplasm] ⇌ D-arabinitol [extracellular]
   MetaNetX MNXR142913

145. Palatinose hydrolase
   H2O + Palatinose → D-glucose + D-fructose  (extracellular)

146. glucose transport
   D-glucose [extracellular] → D-glucose [cytoplasm]
   Genes: YALI1_D01234g [YALI1D01234g] or YALI1_D23885g [YALI1D23885g] or YALI1_D00094g [YALI1D00094g] or YALI1_B02283g [YALI1B02283g] or YALI1_E27441g [YALI1E27441g] or COBRAProtein735 [YALI1B00357g] or YALI1_A02335g [YALI1A02335g] or YALI1_A08672g [YALI1A08672g] or YALI1_F31381g [YALI1F31381g] or YALI1_C23601g [YALI1C23601g] or YALI1_C08523g [YALI1C08523g] or YALI1_D00376g [YALI1D00376g] or YALI1_F09965g [YALI1F09965g] or YALI1_F25587g [YALI1F25587g] or YALI1_E24245g [YALI1E24245g] or YALI1_A14024g [YALI1A14024g] or YALI1_F32841g [YALI1F32841g] or YALI1_C06222g [YALI1C06222g] or YALI1_F24031g [YALI1F24031g] or YALI1_B08461g [YALI1B08461g] or YALI1_B27645g [YALI1B27645g] or YALI1_C12220g [YALI1C12220g] or YALI1_B22321g [YALI1B22321g]
   Rhea 60376, 60377; MetaNetX MNXR198836

147. Salicin transport via  proton symport
   phosphoenolpyruvate [cytoplasm] + Salicin [extracellular] → pyruvate [cytoplasm] + Salicin-6-phosphate [cytoplasm]
   MetaNetX MNXR123955

148. D-glucosamine transport via diffusion
   D-glucosamine [cytoplasm] ⇌ D-Glucosamine [extracellular]

149. malonate transport
   malonate [extracellular] ⇌ malonate [cytoplasm]
   MetaNetX MNXR158081

150. Dihydroxy-Acetone transport
   Dihydroxy-Acetone [cytoplasm] ⇌ Dihydroxy-Acetone [extracellular]
   MetaNetX MNXR97367

151. N-Acetyl-D-Glucosamine transport
   N-Acetyl-D-Glucosamine [cytoplasm] ⇌ N-Acetyl-D-Glucosamine [extracellular]
   MetaNetX MNXR192633

152. D-gluconate transport via diffusion
   D-gluconate [extracellular] ⇌ D-gluconate [cytoplasm]
   Rhea 76139, 76140; MetaNetX MNXR100210

153. Propanoate transport
   Propanoate [extracellular] ⇌ Propanoate [cytoplasm]
   MetaNetX MNXR103094

154. Ala-Gly transport via proton antiport
   Ala-Gly [extracellular] ⇌ Ala-Gly [cytoplasm]
   MetaNetX MNXR154534

155. fatty acid transport
   fatty acid [cytoplasm] ⇌ fatty acid [extracellular]
   Rhea 45252, 45253; MetaNetX MNXR99092

156. Magnesium transport
   Magnesium [extracellular] ⇌ Magnesium [cytoplasm]
   Genes: COBRAProtein998 [YALI1B15440g]

157. Indole_3_acetonitrile transport
   Indole 3 acetonitrile [extracellular] → Indole 3 acetonitrile [cytoplasm]

158. alpha_Aminopropiononitrile transport
   alpha_Aminopropiononitrile [extracellular] → alpha_Aminopropiononitrile [cytoplasm]

159. gamma_Amino_gamma_cyanobutanoate transport
   gamma Amino gamma cyanobutanoate [extracellular] → gamma Amino gamma cyanobutanoate [cytoplasm]

160. pyridoxal transport
   pyridoxal [cytoplasm] ⇌ pyridoxal [extracellular]
   Rhea 28462, 28463; MetaNetX MNXR103370